Diaphorobacter-nitroreducens (paromita98/RECONSTRUCTION-OF-GENOME-SCALE-METABOLIC-MODEL): NAD phosphorylation and transhydrogenation
Organism: Diaphorobacter nitroreducens
8 reactions and 3 genes.

- ATP + NAD => H+ + ADP + NADP in the cytosol. ATP:NAD+ 2'-phosphotransferase (EC 2.7.1.23), encoded by NZ_CP016278_1_2306179_2307063.
- NADH [cytosol] + NADP [cytosol] + 2 H+ [extracellular space] => 2 H+ [cytosol] + NAD [cytosol] + NADPH [cytosol]. NAD(P) transhydrogenase (periplasm) (EC 7.1.1.1, 1.6.1.5), encoded by NZ_CP016278_1_3502842_3503924 and NZ_CP016278_1_3505070_3506488.
- NAD + GTP => H+ + NADP + GDP in the cytosol. NAD kinase (GTP) (EC 2.7.1.23), encoded by NZ_CP016278_1_2306179_2307063.
- NAD + dATP => H+ + NADP + dADP in the cytosol. NAD kinase (dATP) (EC 2.7.1.23), encoded by NZ_CP016278_1_2306179_2307063.
- NAD + dGTP => H+ + NADP + dGDP in the cytosol. NAD kinase (dGTP) (EC 2.7.1.23), encoded by NZ_CP016278_1_2306179_2307063.
- NAD + dCTP => H+ + NADP + dCDP in the cytosol. NAD kinase (dCTP) (EC 2.7.1.23), encoded by NZ_CP016278_1_2306179_2307063.
- NAD + TTP => H+ + NADP + dTDP in the cytosol. NAD kinase (dTTP) (EC 2.7.1.23), encoded by NZ_CP016278_1_2306179_2307063.
- NADH [cytosol] + NADP [cytosol] + H+ [extracellular space] => H+ [cytosol] + NAD [cytosol] + NADPH [cytosol]. TRANS-RXN0-277.cp (EC 7.1.1.1, 1.6.1.5), encoded by NZ_CP016278_1_3502842_3503924 and NZ_CP016278_1_3505070_3506488.

Genes: NZ_CP016278_1_2306179_2307063, NZ_CP016278_1_3502842_3503924, NZ_CP016278_1_3505070_3506488